De Novo Triacylglycerol Biosynthesis TG(16:1(9Z)/24:0/22:2(13Z,16Z)) (PW136996)

Organism: Mus musculus
Category: Metabolic
Propagated by homology from PW022166

Description
A triglyceride (TG, triacylglycerol, TAG, or triacylglyceride) is an ester derived from glycerol and three fatty acids. Triglycerides are the main constituents of body fat in humans and other animals, as well as vegetable fat. They are also present in the blood to enable the bidirectional transference of adipose fat and blood glucose from the liver, and are a major component of human skin oils. (Wikipedia) De novo biosynthesis of triglycerides is also known as the phosphatidic acid pathway, and it is mainly associated with the liver and adipose tissue. All membrane-localized enzymes are coloured dark green in the image. First, dihydroxyacetone phosphate (or glycerone phosphate) from glycolysis is used by the cytosolic enzyme glycerol-3-phosphate dehydrogenase [NAD(+)] to synthesize sn-glycerol 3-phosphate. Second, the mitochondrial outer membrane enzyme glycerol-3-phosphate acyltransferase esterifies an acyl-group to the sn-1 position of sn-glycerol 3-phosphate to form 1-acyl-sn-glycerol 3-phosphate (lysophosphatidic acid or LPA). The next three steps are localized to the endoplasmic reticulum membrane. The enzyme 1-acyl-sn-glycerol-3-phosphate acyltransferase converts LPA into phosphatidic acid (1,2-diacyl-sn-glycerol 3-phosphate) by esterifying an acyl-group to the sn-2 position of the glycerol backbone. Next, magnesium-dependent phosphatidate phosphatase catalyzes the conversion of phosphatidic acid into diacylglycerol. Last, the enzyme diacylglycerol O-acyltransferase synthesizes triacylglycerol from diacylglycerol and a fatty acyl-CoA.

Proteins
Glycerol-3-phosphate dehydrogenase [NAD(+)], cytoplasmic (Gpd1, P13707); Glycerol-3-phosphate dehydrogenase [NAD(+)], cytoplasmic (Gpd1, Q5DTS5); Glycerol-3-phosphate acyltransferase; 1-acyl-sn-glycerol-3-phosphate acyltransferase

Genes in the diagram
Gpam, Agpat1, Lpin1, Dgat1

Metabolites
Coenzyme A; DG(16:1(9Z)/24:0/0:0); Dihydroxyacetone phosphate; Docosadienoyl-CoA; Glycerol 3-phosphate; Hydrogen Ion; LysoPA(16:1(9Z)/0:0); NAD; NADH; PA(16:1(9Z)/24:0); Palmitoleyl-CoA; Phosphate; Tetracosanoyl-CoA  ; TG(16:1(9Z)/24:0/22:2(13Z,16Z)); Water

Reactions among these elements
1. Dihydroxyacetone phosphate + NADH => Glycerol 3-phosphate + NAD; catalyst: Glycerol-3-phosphate dehydrogenase [NAD(+)], cytoplasmic (Gpd1)
2. Palmitoleyl-CoA + Glycerol 3-phosphate => Coenzyme A + LysoPA(16:1(9Z)/0:0); catalyst: Glycerol-3-phosphate acyltransferase (Gpam), glycerol-3-phosphate acyltransferase
3. LysoPA(16:1(9Z)/0:0) + Tetracosanoyl-CoA   => Coenzyme A + PA(16:1(9Z)/24:0); catalyst: 1-Acyl-sn-glycerol-3-phosphate acyltransferase (Agpat2)
4. PA(16:1(9Z)/24:0) + Water => DG(16:1(9Z)/24:0/0:0) + Phosphate; catalyst: Phosphatidate phosphatase (Lpin1)
5. DG(16:1(9Z)/24:0/0:0) + Docosadienoyl-CoA => TG(16:1(9Z)/24:0/22:2(13Z,16Z)) + Coenzyme A; catalyst: Diacylglycerol O-acyltransferase